A KEGG organism pathway
Organism: Mycobacterium tuberculosis EAI5/NITR206 (Prokaryotes > Bacteria > Actinomycetota > Mycobacterium)
Derived from the reference map by orthology, which does not show that the pathway is active here.

[Reaction sequence 1]
(1) L-Aspartate => 4-Phospho-L-aspartate. ATP + L-Aspartate <=> ADP + 4-Phospho-L-aspartate (R00480, EC 2.7.2.4). Catalysed by aspartate kinase: J114_19810.
(2) 4-Phospho-L-aspartate => L-Aspartate 4-semialdehyde. L-Aspartate 4-semialdehyde + Orthophosphate + NADP+ <=> 4-Phospho-L-aspartate + NADPH + H+ (R02291, EC 1.2.1.11). Catalysed by aspartate-semialdehyde dehydrogenase: J114_19805.
(3) L-Aspartate 4-semialdehyde <=> L-Homoserine. L-Homoserine + NAD+ <=> L-Aspartate 4-semialdehyde + NADH + H+ (R01773, EC 1.1.1.3). Catalysed by homoserine dehydrogenase: J114_06970. Alternatively: L-Homoserine + NADP+ <=> L-Aspartate 4-semialdehyde + NADPH + H+ (R01775, EC 1.1.1.3). Catalysed by homoserine dehydrogenase: J114_06970.
(4) L-Homoserine => O-Phospho-L-homoserine. ATP + L-Homoserine <=> ADP + O-Phospho-L-homoserine (R01771, EC 2.7.1.39). Catalysed by homoserine kinase: J114_06985.
(5) O-Phospho-L-homoserine => L-Threonine. O-Phospho-L-homoserine + H2O <=> L-Threonine + Orthophosphate (R01466, EC 4.2.3.1). Catalysed by threonine synthase: J114_06975.

[Reaction sequence 2]
(1) 3-Phospho-D-glycerate <=> 3-Phosphonooxypyruvate. 3-Phospho-D-glycerate + NAD+ <=> 3-Phosphonooxypyruvate + NADH + H+ (R01513, EC 1.1.1.95). Catalysed by D-3-phosphoglycerate dehydrogenase / 2-oxoglutarate reductase: J114_03880, J114_16005.
(2) 3-Phosphonooxypyruvate <=> O-Phospho-L-serine. O-Phospho-L-serine + 2-Oxoglutarate <=> 3-Phosphonooxypyruvate + L-Glutamate (R04173, EC 2.6.1.52). Catalysed by phosphoserine aminotransferase: J114_04705.
(3) O-Phospho-L-serine => L-Serine. O-Phospho-L-serine + H2O <=> L-Serine + Orthophosphate (R00582, EC 3.1.3.3). Catalysed by phosphoserine phosphatase: J114_16265.

[Reaction sequence 3]
(1) Glycine + Lipoylprotein <=> [Protein]-S8-aminomethyldihydrolipoyllysine + CO2 (R03425, EC 1.4.4.2). Catalysed by glycine cleavage system P protein (glycine dehydrogenase): J114_09770.
(2) [Protein]-S8-aminomethyldihydrolipoyllysine + Tetrahydrofolate <=> Dihydrolipoylprotein + 5,10-Methylenetetrahydrofolate + Ammonia (R04125, EC 2.1.2.10). Catalysed by glycine cleavage system T protein (aminomethyltransferase): gcvT (J114_11840).
(3) Dihydrolipoylprotein => Lipoylprotein. Dihydrolipoylprotein + NAD+ <=> Lipoylprotein + NADH + H+ (R03815, EC 1.8.1.4). Catalysed by dihydrolipoyl dehydrogenase: J114_02460.
(4) From the substrate of step 2: Glycine + Tetrahydrofolate => Ammonia + 5,10-Methylenetetrahydrofolate. Glycine + Tetrahydrofolate + NAD+ <=> 5,10-Methylenetetrahydrofolate + Ammonia + CO2 + NADH + H+ (R01221, EC 1.4.1.27). Catalysed by glycine cleavage system P protein (glycine dehydrogenase): J114_09770; dihydrolipoyl dehydrogenase: J114_02460; glycine cleavage system T protein (aminomethyltransferase): gcvT; glycine cleavage system H protein: J114_09745.

[Further reactions]
Glycine <=> L-Serine. 5,10-Methylenetetrahydrofolate + Glycine + H2O <=> Tetrahydrofolate + L-Serine (R00945, EC 2.1.2.1). Catalysed by glycine hydroxymethyltransferase: glyA (J114_05910), glyA (J114_00385).
L-Serine => Pyruvate. L-Serine <=> Pyruvate + Ammonia (R00220, EC 4.3.1.17, 4.3.1.19). Catalysed by L-serine dehydratase: J114_00380; threonine dehydratase: J114_08370.
L-Serine + L-Homocysteine => L-Cystathionine. L-Serine + L-Homocysteine <=> L-Cystathionine + H2O (R01290, EC 4.2.1.22). Catalysed by cystathionine beta-synthase: J114_05815.
Glycine => Glyoxylate. Glycine + H2O + Oxygen <=> Glyoxylate + Ammonia + Hydrogen peroxide (R00366, EC 1.4.3.3). Catalysed by D-amino-acid oxidase: J114_10155.
Aminoacetone => Methylglyoxal. Aminoacetone + H2O + Oxygen <=> Methylglyoxal + Ammonia + Hydrogen peroxide (R02529, EC 1.4.3.4). Catalysed by monoamine oxidase: J114_16965.
L-Threonine => 2-Oxobutanoate. L-Threonine <=> 2-Oxobutanoate + Ammonia (R00996, EC 4.3.1.19). Catalysed by threonine dehydratase: J114_08370.
L-Serine => L-Cysteine. L-Serine + Hydrogen sulfide <=> L-Cysteine + H2O (R00891, EC 4.2.1.22). Catalysed by cystathionine beta-synthase: J114_05815.
L-Serine => Phosphatidylserine. CDP-diacylglycerol + L-Serine <=> CMP + Phosphatidylserine (R01800, EC 2.7.8.8). Catalysed by CDP-diacylglycerol---serine O-phosphatidyltransferase: J114_02315.
L-Serine => L-Tryptophan. L-Serine + Indoleglycerol phosphate <=> L-Tryptophan + D-Glyceraldehyde 3-phosphate + H2O (R02722, EC 4.2.1.20). Catalysed by tryptophan synthase alpha chain: trpA (J114_08625); tryptophan synthase beta chain: J114_08620.
D-Glycerate => 2-Phospho-D-glycerate. D-Glycerate + ATP <=> 2-Phospho-D-glycerate + ADP (R08572, EC 2.7.1.165). Catalysed by glycerate 2-kinase: J114_11810.
2-Phospho-D-glycerate <=> 3-Phospho-D-glycerate (R01518, EC 5.4.2.11). Catalysed by 2,3-bisphosphoglycerate-dependent phosphoglycerate mutase: gpmA (J114_02605).

[Compounds on the reference map, across all species]
CO2; Ammonia; Pyruvate; Glycine; Glyoxylate; L-Aspartate; L-Serine; L-Tryptophan; L-Cysteine; Tetrahydrofolate; 2-Oxobutanoate; Choline; 5,10-Methylenetetrahydrofolate; Hydroxypyruvate; L-Threonine; 3-Phospho-D-glycerate; Sarcosine; D-Glycerate; L-Homoserine; Creatine; 5-Aminolevulinate; L-Aspartate 4-semialdehyde; Methylglyoxal; Betaine aldehyde; Guanidinoacetate; 2-Phospho-D-glycerate; Betaine; D-Serine; 1,3-Diaminopropane; O-Phospho-L-serine; N,N-Dimethylglycine; O-Phospho-L-homoserine; [Protein]-S8-aminomethyldihydrolipoyllysine; Aminoacetone; Lipoylprotein; L-Cystathionine; Phosphatidylserine; Dihydrolipoylprotein; 4-Phospho-L-aspartate; (R)-1-Aminopropan-2-ol; 3-Phosphonooxypyruvate; L-2,4-Diaminobutanoate; L-2-Amino-3-oxobutanoic acid; L-Allothreonine; Ectoine; N(gamma)-Acetyldiaminobutyrate; 5-Hydroxyectoine; N(alpha)-Acetyl-L-2,4-diaminobutyrate

This pathway is Glycine, serine and threonine metabolism - Mycobacterium tuberculosis EAI5/NITR206.
KEGG pathway mtue00260
Class: Metabolism > Amino acid metabolism

Serine is derived from 3-phospho-D-glycerate, an intermediate of glycolysis, and glycine is derived from serine. Threonine is an essential amino acid, which animals cannot synthesize. In bacteria and plants, threonine is derived from aspartate.

[Modules complete in this genome]
Serine biosynthesis, glycerate-3P => serine (M00020)
Threonine biosynthesis, aspartate => homoserine => threonine (M00018)
Glycine cleavage system (M00621)

[Related pathways]
Glycolysis / Gluconeogenesis; Citrate cycle (TCA cycle); Purine metabolism; Alanine, aspartate and glutamate metabolism; Cysteine and methionine metabolism; Valine, leucine and isoleucine biosynthesis; Lysine biosynthesis; Arginine and proline metabolism; Cyanoamino acid metabolism; D-Amino acid metabolism; Glycerophospholipid metabolism; Sphingolipid metabolism; Pyruvate metabolism; Glyoxylate and dicarboxylate metabolism; Propanoate metabolism; Methane metabolism; Porphyrin metabolism; Sulfur metabolism
